Pathway: Biosynthesis of nucleotide sugars - Plasmodium chabaudi
KEGG pathway pcb01250
Organism: Plasmodium chabaudi (Eukaryotes > Protists > Alveolates > Apicomplexans)
Genes are placed on KEGG's reference pathway by orthology. The organism may not use every step.
Only part of this genome's gene assignments is listed here.
Class: Pathway map

UDP-Glc biosynthesis, Glc => UDP-Glc (module M00549, complete in this genome):
(1) alpha-D-Glucose => alpha-D-Glucose 6-phosphate. ATP + alpha-D-Glucose <=> ADP + alpha-D-Glucose 6-phosphate (R01786, EC 2.7.1.1). Catalysed by hexokinase: PCHAS_1122400.
(2) alpha-D-Glucose 6-phosphate => D-Glucose 1-phosphate. D-Glucose 1-phosphate <=> alpha-D-Glucose 6-phosphate (R00959, EC 5.4.2.2). Catalysed by phosphoglucomutase: PCHAS_1211600.
(3) D-Glucose 1-phosphate => UDP-glucose. UTP + D-Glucose 1-phosphate <=> Diphosphate + UDP-glucose (R00289, EC 2.7.7.64). Catalysed by UDP-sugar pyrophosphorylase: PCHAS_1232900.

GDP-Man biosynthesis, Man => GDP-Man (module M01015, complete in this genome):
(1) D-Mannose => D-Mannose 6-phosphate. ATP + D-Mannose <=> ADP + D-Mannose 6-phosphate (R01326, EC 2.7.1.1). Catalysed by hexokinase: PCHAS_1122400.
(2) D-Mannose 6-phosphate <=> D-Mannose 1-phosphate (R01818, EC 5.4.2.8). Catalysed by phosphomannomutase: PCHAS_0501800.
(3) D-Mannose 1-phosphate => GDP-mannose. GTP + D-Mannose 1-phosphate <=> Diphosphate + GDP-mannose (R00885, EC 2.7.7.13). Catalysed by mannose-1-phosphate guanylyltransferase: PCHAS_1023100.

GDP-L-Fuc biosynthesis, GDP-Man => GDP-L-Fuc (module M01016, complete in this genome):
(1) GDP-mannose => GDP-4-dehydro-6-deoxy-D-mannose. GDP-mannose <=> GDP-4-dehydro-6-deoxy-D-mannose + H2O (R00888, EC 4.2.1.47). Catalysed by GDPmannose 4,6-dehydratase: PCHAS_1425500.
(2) GDP-4-dehydro-6-deoxy-D-mannose => GDP-L-fucose. GDP-L-fucose + NADP+ <=> GDP-4-dehydro-6-deoxy-D-mannose + NADPH + H+ (R05692, EC 1.1.1.271). Catalysed by GDP-L-fucose synthase: PCHAS_1213100.

UDP-GlcNAc biosynthesis, eukaryotes, Fru-6P => UDP-GlcNAc (module M00892, partly present):
(1) D-Fructose 6-phosphate => D-Glucosamine 6-phosphate. L-Glutamine + D-Fructose 6-phosphate <=> L-Glutamate + D-Glucosamine 6-phosphate (R00768, EC 2.6.1.16). Catalysed by glutamine---fructose-6-phosphate transaminase (isomerizing): PCHAS_0509400.
(2) D-Glucosamine 6-phosphate => N-Acetyl-D-glucosamine 6-phosphate. Reaction R02058.
(3) N-Acetyl-D-glucosamine 6-phosphate <=> N-Acetyl-alpha-D-glucosamine 1-phosphate (R08193, EC 5.4.2.3). Catalysed by phosphoacetylglucosamine mutase: PCHAS_0927900.
(4) N-Acetyl-alpha-D-glucosamine 1-phosphate => UDP-N-acetyl-alpha-D-glucosamine. UTP + N-Acetyl-alpha-D-glucosamine 1-phosphate <=> Diphosphate + UDP-N-acetyl-alpha-D-glucosamine (R00416, EC 2.7.7.23). Catalysed by UDP-N-acetylglucosamine/UDP-N-acetylgalactosamine diphosphorylase: PCHAS_1361200.

Further reactions:
* N-Acetyl-alpha-D-galactosamine 1-phosphate => UDP-N-acetyl-D-galactosamine. UTP + N-Acetyl-alpha-D-galactosamine 1-phosphate <=> Diphosphate + UDP-N-acetyl-D-galactosamine (R10183, EC 2.7.7.83). Catalysed by UDP-N-acetylglucosamine/UDP-N-acetylgalactosamine diphosphorylase: PCHAS_1361200.
* D-Glucuronate 1-phosphate => UDP-glucuronate. UTP + D-Glucuronate 1-phosphate <=> Diphosphate + UDP-glucuronate (R01381, EC 2.7.7.64). Catalysed by UDP-sugar pyrophosphorylase: PCHAS_1232900.
* beta-L-Arabinose 1-phosphate => UDP-L-arabinose. UTP + beta-L-Arabinose 1-phosphate <=> Diphosphate + UDP-L-arabinose (R03077, EC 2.7.7.64). Catalysed by UDP-sugar pyrophosphorylase: PCHAS_1232900.
* alpha-D-Glucose 6-phosphate <=> D-Fructose 6-phosphate (R13199, EC 5.3.1.9). Catalysed by glucose-6-phosphate isomerase: PCHAS_1009700.
* D-Fructose => D-Fructose 6-phosphate. ATP + D-Fructose <=> ADP + D-Fructose 6-phosphate (R00760, EC 2.7.1.1). Catalysed by hexokinase: PCHAS_1122400.
* D-Glucosamine => D-Glucosamine 6-phosphate. ATP + D-Glucosamine <=> ADP + D-Glucosamine 6-phosphate (R01961, EC 2.7.1.1). Catalysed by hexokinase: PCHAS_1122400.

Modules complete in this genome:
* UDP-Glc biosynthesis, Glc => UDP-Glc (M00549)
* GDP-L-Fuc biosynthesis, GDP-Man => GDP-L-Fuc (M01016)
* GDP-Man biosynthesis, Man => GDP-Man (M01015)
